all_models_refined (auz107/DS_Lab): demand
Organism: Pseudomonas aeruginosa
18 reactions.

1. demand_Man(2NAc3N)(3,-CH3C=NH)A-(beta1,4)-Man(2NAc3NAc)A-(beta1,3)-Fuc2NAc-PP-Undecaprenyl (DM_udcppfmm_c)
   Man(2NAc3N)(3,-CH3C=NH)A-(beta1,4)-Man(2NAc3NAc)A-(beta1,3)-Fuc2NAc-PP-Undecaprenyl → Undecaprenyl diphosphate  (cytosol) Closed in the default model.

2. demand_Rha-(a1,2)-Rha-(a1,3)-Rha-(a1,3)-Rha-(a1,3)-N-acetylglucosamine pyrophosphorylundecaprenol (DM_rha4glcnacppund_c)
   Rha-(a1,2)-Rha-(a1,3)-Rha-(a1,3)-Rha-(a1,3)-N-acetylglucosamine pyrophosphorylundecaprenol → Undecaprenyl diphosphate  (cytosol) Closed in the default model.

Boundary reactions, cytosol, closed by default: 5-Methyltetrahydrofolate; cardiolipin; FAD; Nicotinamide adenine dinucleotide - reduced; Pseudomonas aeruginosa LPS core + KDO2-lipidA; phosphatidylethanolamine; Peptidoglycan subunit of Escherichia coli; phosphatidylglycerol; Protoheme; phosphatidylserine; Putrescine; Spermidine; Succinyl-CoA; Acetylated Alginate; L-rhamnosyl-Lrhamnosyl-3-hydroxydecanoyl-3-hydroxydecanoate; pyocyanin.